Tryptophan metabolism - Salmonella enterica subsp. enterica serovar Pullorum
KEGG pathway seep00380
Organism: Salmonella enterica subsp. enterica serovar Pullorum (Prokaryotes > Bacteria > Enterobacteria > Salmonella)
The steps and any description are KEGG's general ones. This genome's genes are matched to them by orthology.
Class: Metabolism > Amino acid metabolism

Reactions:
3-Hydroxyanthranilate => Cinnavalininate. 2 3-Hydroxyanthranilate + 4 Oxygen <=> Cinnavalininate + 2 Superoxide + 2 Hydrogen peroxide + 2 H+ (R02670, EC 1.11.1.6). Catalysed by catalase: katE (I137_05215).
2-Oxoadipate => Glutaryl-CoA. 2-Oxoadipate + CoA + NAD+ <=> Glutaryl-CoA + CO2 + NADH + H+ (R01933, EC 1.2.1.-). Catalysed by dihydrolipoyl dehydrogenase: I137_00740; 2-oxoglutarate dehydrogenase E2 component (dihydrolipoamide succinyltransferase): I137_10170.
Crotonoyl-CoA => (S)-3-Hydroxybutanoyl-CoA. (S)-3-Hydroxybutanoyl-CoA <=> Crotonoyl-CoA + H2O (R03026, EC 4.2.1.17). Catalysed by 3-hydroxyacyl-CoA dehydrogenase / enoyl-CoA hydratase / 3-hydroxybutyryl-CoA epimerase: fadJ (I137_02275); 3-hydroxyacyl-CoA dehydrogenase / enoyl-CoA hydratase / 3-hydroxybutyryl-CoA epimerase / enoyl-CoA isomerase: fadB (I137_16515).
(S)-3-Hydroxybutanoyl-CoA => Acetoacetyl-CoA. (S)-3-Hydroxybutanoyl-CoA + NAD+ <=> Acetoacetyl-CoA + NADH + H+ (R01975, EC 1.1.1.35). Catalysed by 3-hydroxyacyl-CoA dehydrogenase / enoyl-CoA hydratase / 3-hydroxybutyryl-CoA epimerase: fadJ; 3-hydroxyacyl-CoA dehydrogenase / enoyl-CoA hydratase / 3-hydroxybutyryl-CoA epimerase / enoyl-CoA isomerase: fadB.
Acetoacetyl-CoA => Acetyl-CoA. 2 Acetyl-CoA <=> CoA + Acetoacetyl-CoA (R00238, EC 2.3.1.9). Catalysed by acetyl-CoA C-acetyltransferase: I137_14390.
